AGORA 1.03 Succinatimonas hippei YIT 12066: Phenylalanine metabolism
Organism: Succinatimonas hippei YIT 12066
12 reactions and 12 genes.

1. 3-deoxy-D-arabino-heptulosonate 7-phosphate synthetase (DDPA), EC 2.5.1.54
   D-Erythrose 4-phosphate + Water + Phosphoenolpyruvate => 2-Dehydro-3-deoxy-D-arabino-heptonate 7-phosphate + hydrogenphosphate  (cytosol)
   Genes: 762983.3.peg.1725

2. 3-dehydroquinate synthase (DHQS), EC 4.2.3.4
   2-Dehydro-3-deoxy-D-arabino-heptonate 7-phosphate => 3-Dehydroquinate + hydrogenphosphate  (cytosol)
   Genes: 762983.3.peg.63

3. 3-dehydroquinate dehydratase, irreversible (DHQTi), EC 4.2.1.10
   3-Dehydroquinate => 3-Dehydroshikimate + Water  (cytosol)
   Genes: 762983.3.peg.1307

4. shikimate dehydrogenase (SHK3Dr), EC 1.1.1.25, 1.1.1.282
   3-Dehydroshikimate + proton + Nicotinamide adenine dinucleotide phosphate - reduced <=> Nicotinamide adenine dinucleotide phosphate + Shikimate  (cytosol)
   Genes: 762983.3.peg.99

5. shikimate kinase (SHKK), EC 2.7.1.71
   ATP + Shikimate => ADP + proton + Shikimate 5-phosphate  (cytosol)
   Genes: 762983.3.peg.64

6. 3-phosphoshikimate 1-carboxyvinyltransferase (PSCVT), EC 2.5.1.19
   Phosphoenolpyruvate + Shikimate 5-phosphate <=> 5-O-(1-Carboxyvinyl)-3-phosphoshikimate + hydrogenphosphate  (cytosol)
   Genes: 762983.3.peg.1778

7. chorismate synthase (CHORS), EC 4.2.3.5
   5-O-(1-Carboxyvinyl)-3-phosphoshikimate => chorismate + hydrogenphosphate  (cytosol)
   Genes: 762983.3.peg.1474

8. chorismate mutase (CHORM), EC 5.4.99.5
   chorismate => Prephenate  (cytosol)
   Genes: 762983.3.peg.1576 or 762983.3.peg.248

9. L-arogenate:2-oxoglutarate aminotransferase (LARGNAT)
   L-Arogenate + Oxaloacetate <=> L-aspartate(1-) + Prephenate  (cytosol)
   Genes: 762983.3.peg.1779

10. prephenate dehydratase (PPNDH), EC 4.2.1.51, 4.2.1.91
   proton + Prephenate => carbon dioxide + Water + keto-phenylpyruvate  (cytosol)
   Genes: 762983.3.peg.1576

11. Phenylalanine Transaminase (PHETA1), EC 2.6.1.1, 2.6.1.5, 2.6.1.57
   2-Oxoglutarate + L-phenylalanine <=> L-glutamate(1-) + keto-phenylpyruvate  (cytosol)
   Genes: 762983.3.peg.1779 or 762983.3.peg.1900

12. Phenylpyruvate:Oxygen Oxidoreductase (Hydroxylating, Decarboxylating) (PPOR), EC 1.13.11.27
   O2 + keto-phenylpyruvate => 2-Hydroxyphenylacetate + carbon dioxide  (cytosol)
   Genes: 762983.3.peg.498